Path2Models BMID000000141977: N-Glycan biosynthesis
Organism: Xylella fastidiosa (strain 9a5c)
1 reaction and 1 gene.
The model assigns no subsystems; reactions are grouped by the KEGG pathway of their KEGG reaction, so a group may be only a fragment of its pathway. Arrows are two-way because the pipeline did not curate directions.

1. GDPmannose:dolichyl-phosphate O-beta-D-mannosyltransferase, EC 2.4.1.83
   H(+) + GDP-alpha-D-mannose + Dolichyl phosphate <=> Dolichyl phosphate D-mannose + GDP(2-)  (intracellular)
   Genes: XF2278